One subsystem of AGORA2 Helicobacter pylori GAM118Bi, a genome-scale metabolic model of Helicobacter pylori GAM118Bi, version 2.01: 15 reactions and 10 genes.
Reactions are grouped by the subsystem they have in other AGORA2 strains.

- hydrogen cyanide + 3-mercaptopyruvate -> H+ + Pyruvate + thiocyanate in the cytoplasm. 3-Mercaptopyruvate Sulfurtransferase (EC 2.8.1.2), encoded by WP_025448709.1. KEGG R03106; MetaNetX MNXR101422.
- L-Methionine Sulfoxide + Reduced thioredoxin <-> H2O + L-methionine + Oxidized thioredoxin in the cytoplasm. L-methionine-S-oxide reductase, reversible (EC 1.8.4.13, 1.8.4.14), encoded by HMPREF1399_RS10180. MetaNetX MNXR83306.
- ATP + H2O + L-methionine -> S-Adenosyl-L-methionine + phosphate + Diphosphate in the cytoplasm. Methionine Adenosyltransferase (EC 2.5.1.6), encoded by HMPREF1399_RS02995. Rhea 21083; KEGG R00177; MetaNetX MNXR101407.
- 3 S-Adenosyl-L-methionine <-> 3 5-Methylthioadenosine + 4 H+ + Nicotianamine in the cytoplasm. S-adenosyl-L-methionine:S-adenosyl-L-methionine 3-amino-3-carboxypropyltransferase, encoded by WP_001894555.1.
- O-Acetyl-L-serine + Reduced thioredoxin + thiosulfate(2-) <-> Acetate + L-cysteine + H+ + Sulfite + Oxidized thioredoxin in the cytoplasm. cysteine synthase (Thiosulfate) (EC 2.5.1.47), encoded by WP_001894555.1. MetaNetX MNXR82091.
- L-cysteine + H2O -> Hydrogen sulfide + Ammonium + Pyruvate in the cytoplasm. Cysteine Desulfhydrase (EC 4.4.1.1), encoded by HMPREF1399_RS04350. MetaNetX MNXR82085.
- O-Acetyl-L-serine + Hydrogen sulfide -> Acetate + L-cysteine + H+ in the cytoplasm. cysteine synthase (EC 2.5.1.47), encoded by 1159027.3.858_8.peg. MetaNetX MNXR30965.
- L-cysteine + O-Succinyl-L-homoserine <-> L-cystathionine + H+ + Succinate in the cytoplasm. O-succinylhomoserine lyase reversible (EC 4.2.99.9), encoded by WP_025453266.1. MetaNetX MNXR15065.
- L-cystathionine + H2O -> 2-Oxobutanoate + L-cysteine + Ammonium in the cytoplasm. Cystathionine G-Lyase (EC 4.4.1.1), encoded by HMPREF1399_RS04350. Rhea 14008; KEGG R01001; MetaNetX MNXR97012.
- H2O + O-Succinyl-L-homoserine <-> 2-Oxobutanoate + H+ + Ammonium + Succinate in the cytoplasm. O-succinylhomoserine lyase (elimination), reversible (EC 4.2.99.9), encoded by WP_025453266.1. MetaNetX MNXR84197.
- 3-mercaptopyruvate + Sulfite -> Pyruvate + thiosulfate(2-) in the cytoplasm. 3-Mercaptopyruvate:Cyanide Sulfurtransferase (EC 2.8.1.2), encoded by WP_025448709.1. Rhea 21743; KEGG R03105.
- S-Ribosyl-L-homocysteine -> 4,5-dihydroxy-2,3-pentanedione + L-homocysteine in the cytoplasm. S-ribosylhomocysteine cleavage enzyme (EC 4.4.1.21), encoded by HMPREF1399_RS04355. MetaNetX MNXR4623.
- L-homocysteine + L-serine -> L-cystathionine + H2O in the cytoplasm. Cystathionine Beta-Synthase (EC 4.2.1.22), encoded by 1159027.3.858_8.peg. Rhea 10115; KEGG R01290; MetaNetX MNXR97019.
- Acetyl-CoA + L-serine -> O-Acetyl-L-serine + CoA in the cytoplasm. Serine acetyltransferase (EC 2.3.1.30), encoded by 1159027.3.256_1.peg. MetaNetX MNXR4808.
- L-serine -> Ammonium + Pyruvate in the cytoplasm. L-Serine Ammonia-Lyase Ec:4.3.1.17, encoded by HMPREF1399_RS02680 and HMPREF1399_RS02680. MetaNetX MNXR84190.

Subsystem: Methionine and cysteine metabolism